One subsystem of Generated by homology with MetaCyc database (JunGeng/Microbiota-D3), a genome-scale metabolic model of an organism or community that the file does not name: 5 reactions and 6 genes.

1. dihydroorotase;dihydrooratase, EC 3.5.2.3
   (S)-dihydroorotate + H2O ⇌ N-carbamoyl-L-aspartate + H+  (system)
   Genes: WP_011374655.1

2. aspartate carbamoyltransferase;aspartate transcarbamylase, EC 2.1.3.2
   carbamoyl phosphate + L-aspartate ⇌ N-carbamoyl-L-aspartate + H+ + phosphate  (system)
   Genes: WP_076631848.1

3. carbamoyl phosphate synthase;carbamoyl-phosphate synthetase;carbamoyl phosphate synthetase;glutamine-dependent carbamoyl-phosphate synthase;carbamoyl-phosphate synthase (glutamine-hydrolysing), EC 6.3.5.5
   2 ATP + L-glutamine + hydrogencarbonate + H2O → 2 ADP + carbamoyl phosphate + L-glutamate + 2 H+ + phosphate  (system)
   Genes: WP_011374656.1 or WP_056947644.1

4. orotidine-5'-phosphate decarboxylase;orotidine 5'-phosphate decarboxylase, EC 4.1.1.23
   orotidine 5'-phosphate + H+ → CO2 + UMP  (system)
   Genes: WP_056947637.1

5. orotate phosphoribosyltransferase, EC 2.4.2.10
   orotidine 5'-phosphate + diphosphate ⇌ orotate + 5-phospho-alpha-D-ribose 1-diphosphate  (system)
   Genes: WP_076631846.1

Genes: WP_011374655.1, WP_076631848.1, WP_011374656.1, WP_056947644.1, WP_056947637.1, WP_076631846.1

Subsystem: UMP biosynthesis I